mitoMAP (james-os/Metabolic-pipeline), a genome-scale metabolic model of Mus musculus: subsystems with one or two reactions

Objective Function - ATP
- ATP + H2O → ADP + Biomass + H + Orthophosphate in the cytosol. OF ATP mitoMap Maximum ATP production (ATP hydrolysis), no gene assigned.

Objective Function - Heme
- Heme → Biomass in the mitochondrion. OF HEME mitoMap Maximum Heme production, no gene assigned.

Objective Function - Lipid synthesis
- 0.18 Cardiolipin + 0.4 Phosphatidylcholine + 0.34 Phosphatidylethanolamine + 0.3 Phosphatidylserine → Biomass in the mitochondrion. OF LIPID mitoMap Maximum lipid synthesis (Mito Inner Membrane), no gene assigned.

Objective Function - Protein Synthesis
- 0.76 L-Alanine + 0.54 L-Arginine + 0.42 L-Asparagine + 0.53 L-Aspartate + 0.07 L-Cysteine + 0.49 L-Glutamine + 0.58 L-Glutamate + 0.81 Glycine + 0.19 L-Histidine + 0.43 L-Isoleucine + 0.82 L-Leucine + 0.89 L-Lysine + 0.23 L-Methionine + 0.39 L-Phenylalanine + 0.62 L-Proline + 0.59 L-Serine + 0.47 L-Threonine + 0.02 L-Tryptophan + 0.24 L-Tyrosine + 0.53 L-Valine → Biomass in the mitochondrion. OF PROTEIN mitoMap Maxmium production of amino acids for protein synthesis, no gene assigned.

Electron transport chain CI
- 3.996 Proton Motive Force [mitochondrion] + H [mitochondrion] + NADH [mitochondrion] + 0.002 Oxygen [mitochondrion] + 0.999 Ubiquinone [mitochondrion] ⇌ 3.996 Proton Motive Force [cytosol] + NAD [mitochondrion] + 0.002 O2.- [mitochondrion] + 0.999 Ubiquinol [mitochondrion]. CI mitoMap NADH dehydrogenase, encoded by (Ndufs7 and Ndufs8 and Ndufv2 and Ndufs3 and Ndufs2 and Ndufv1 and Ndufs1 and mt-Nd1 and mt-Nd2 and mt-Nd3 and mt-Nd4 and mt-Nd4l and mt-Nd5 and mt-Nd6 and Ndufs6 and Ndufa12 and Ndufs4 and Ndufa9 and Ndufab1 and Ndufa2 and Ndufb3 and Ndufa5 and Ndufa6 and Ndufa11 and (Ndufb11 or Ndufb11b) and Ndufs5 and Ndufb4 and Ndufa13 and Ndufb7 and Ndufa8 and Ndufb9 and Ndufb10 and Ndufb8 and Ndufc2 and Ndufb2 and Ndufa7 and Ndufa3 and Ndufb5 and Ndufb1 and Ndufc1 and Ndufa10 and (Coxfa4 or Coxfa4l2) and Ndufv3 and Ndufb6) or (ENSG000001152863 and ENSG00000110717 and ENSG00000178127 and ENSG00000213619 and ENSG00000158864 and ENSG00000167792 and ENSG00000023228 and ENSG00000198888 and ENSG00000198763 and ENSG00000198840 and ENSG00000198886 and ENSG00000212907 and ENSG00000198786 and ENSG00000198695 and ENSG00000145494 and ENSG00000184752 and ENSG00000164258 and ENSG00000139180 and ENSG00000004779 and ENSG00000131495 and ENSG00000119013 and ENSG00000128609 and ENSG00000184983 and ENSG00000174886 and ENSG00000147123 and ENSG00000168653 and ENSG00000065518 and ENSG00000186010 and ENSG00000099795 and ENSG00000119421 and ENSG00000147684 and ENSG00000140990 and ENSG00000166136 and ENSG00000151366 and ENSG00000090266 and ENSG00000267855 and ENSG00000170906 and ENSG00000136521 and ENSG00000183648 and ENSG00000109390 and ENSG00000130414 and (ENSG00000189043 or ENSG00000185633) and ENSG00000160194 and ENSG00000165264).

Electron transport chain CII
- Ubiquinone + Succinate ⇌ Fumarate + Ubiquinol in the mitochondrion. CII mitoMap succinate dehydrogenase, encoded by (Sdha and Sdhb and Sdhc) or (ENSG00000073578 and ENSG00000117118 and ENSG00000143252).

Electron transport chain CIII
- 2 Proton Motive Force [mitochondrion] + 2 Ferricytochrome c [mitochondrion] + Ubiquinol [mitochondrion] ⇌ 4 Proton Motive Force [cytosol] + 2 Ferrocytochrome c [mitochondrion] + Ubiquinone [mitochondrion]. CIII mitoMap cytochrome c reductase, encoded by (mt-Cytb and Cyc1 and Cycs and Uqcrfs1 and Uqcrb and Uqcrh and Uqcrc2 and Uqcrc1 and Uqcr11 and Uqcr10 and Ttc19) or (ENSG00000198727 and ENSG00000179091 and ENSG00000172115 and ENSG00000169021 and ENSG00000156467 and ENSG00000173660 and ENSG00000140740 and ENSG00000010256 and ENSG00000127540 and ENSG00000184076 and ENSG00000011295).

Electron transport chain CIV
- 8 Proton Motive Force [mitochondrion] + 4 Ferrocytochrome c [mitochondrion] + Oxygen [mitochondrion] → 4 Proton Motive Force [cytosol] + 4 Ferricytochrome c [mitochondrion] + 2 H2O [mitochondrion]. CIV mitoMap cytochrome c oxidase, encoded by (mt-Co1 and mt-Co2 and mt-Co3 and (Cox4i1 or Cox4i2) and Cox5a and Cox5b and (Cox6a1 or Cox6a2) and (Cox6b1 or Cox6b2) and Cox6c and (Cox7a1 or Cox7a2 or Cox7a2l) and Cox7b and Cox7c and (Cox8a or Cox8c)) or (ENSG00000198804 and ENSG00000198712 and ENSG00000198938 and (ENSG00000131143 or ENSG00000131055) and ENSG00000178741 and ENSG00000135940 and (ENSG00000111775 or ENSG00000156885) and (ENSG00000126267 or ENSG00000160471) and ENSG00000164919 and (ENSG00000161281 or ENSG00000112695 or ENSG00000115944) and ENSG00000131174 and ENSG00000127184 and (ENSG00000176340 or ENSG00000187581)).

Electron transport chain CV
- 2.7 Proton Motive Force [cytosol] + ADP [mitochondrion] + H [mitochondrion] + Orthophosphate [mitochondrion] ⇌ 2.7 Proton Motive Force [mitochondrion] + ATP [mitochondrion] + H2O [mitochondrion]. CV mitoMap ATP synthase, encoded by (Atp5f1a and Atp5f1b and Atp5f1c and Atp5f1d and Atp5f1e and Atp5pb and Atp5pd and Atp5me and Atp5pf and Atp5mf and Atp5mg and Atp5po and mt-Atp6 and mt-Atp8 and (Atp5mc1 or Atp5mc2 or Atp5mc3)) or (ENSG00000152234 and ENSG00000110955 and ENSG00000165629 and ENSG00000099624 and ENSG00000124172 and ENSG00000116459 and ENSG00000167863 and ENSG00000169020 and ENSG00000154723 and ENSG00000241468 and ENSG00000167283 and ENSG00000249222 and ENSG00000241837 and ENSG00000198899 and ENSG00000228253 and (ENSG00000159199 or ENSG00000135390 or ENSG00000154518)).

Reductive carboxylation
- Citrate ⇌ Isocitrate in the cytosol. ACONT Citrate -> Isocitrate (EC 4.2.1.3), encoded by Aco1 or ENSG00000122729.
- Isocitrate + NADP ⇌ 2-Oxoglutarate + CO2 + NADPH in the cytosol. ICDHy Isocitrate + NADP(+) -> 2-oxoglutarate + CO(2) + NADPH, encoded by Idh1 or ENSG00000138413.

Reductive carboxylation / Acetyl-CoA production for biosynthesis
- ATP + Citrate + CoA → Acetyl-CoA + ADP + Oxaloacetate + Orthophosphate in the cytosol. ACITL ATP + Citrate + CoA --> ADP + Orthophosphate + Acetyl-CoA + Oxaloacetate (EC 2.3.3.8, 4.1.3.6), encoded by Acly or ENSG00000131473.

Glycerol phosphate shuttle
- sn-Glycerol 3-phosphate + NAD ⇌ Glycerone phosphate + H + NADH in the cytosol. G3PD1 sn-Glycerol 3-phosphate + NAD+ --> Glycerone phosphate + NADH + H+ (EC 1.1.1.8, 1.1.1.94), encoded by Gpd1 or Gpd1l or ENSG00000167588 or ENSG00000152642.
- sn-Glycerol 3-phosphate [cytosol] + Ubiquinone [mitochondrion] → Glycerone phosphate [cytosol] + Ubiquinol [mitochondrion]. r0205 sn-Glycerol 3-phosphate + Ubiquinone --> Glycerone phosphate + Ubiquinol, encoded by Gpd2 or ENSG00000115159.

FA and ketone body metabolism / Ketogenesis
- 2 Acetyl-CoA ⇌ Acetoacetyl-CoA + CoA in the mitochondrion. ACACT1rm 2 Acetyl-CoA --> CoA + Acetoacetyl-CoA, encoded by Acat1 or ENSG00000075239.

Butanoate metabolism
- ATP + Butanoic acid + CoA → AMP + Butanoyl-CoA + Diphosphate in the mitochondrion. FACOAL40im ATP + Butanoic acid + CoA --> AMP + Diphosphate + Butanoyl-CoA (EC 6.2.1.2), encoded by Acsm3 or ENSG00000005187 or ENSG00000173124.

Ketone bodies - degradation
- (R)-3-Hydroxybutanoate + NAD ⇌ Acetoacetate + H + NADH in the mitochondrion. BDHm (R)-3-Hydroxybutanoate + NAD+ --> Acetoacetate + NADH + H+ (EC 1.1.1.30), encoded by Bdh1 or ENSG00000161267.
- Acetoacetate + Succinyl-CoA ⇌ Acetoacetyl-CoA + Succinate in the mitochondrion. OCOAT1m Succinyl-CoA + Acetoacetate --> Succinate + Acetoacetyl-CoA (EC 2.8.3.5), encoded by Oxct1 or ENSG00000083720.

Ketogenesis
- Acetoacetyl-CoA + Acetyl-CoA + H2O → CoA + H + (S)-3-Hydroxy-3-methylglutaryl-CoA in the mitochondrion. HMGCOASim Acetyl-CoA + H2O + Acetoacetyl-CoA --> S)-3-Hydroxy-3-methylglutaryl-CoA + CoA, encoded by Hmgcs2 or ENSG00000134240. Closed in the default model.

Ketogenesis / Leucine degradation
- (S)-3-Hydroxy-3-methylglutaryl-CoA → Acetoacetate + Acetyl-CoA in the mitochondrion. HMGLm (S)-3-Hydroxy-3-methylglutaryl-CoA --> Acetyl-CoA + Acetoacetate (EC 4.1.3.4), encoded by Hmgcl or ENSG00000117305.

Propanoate synthesis
- H + (S)-Methylmalonyl-CoA → CO2 + Propanoyl-CoA in the mitochondrion. MMCDm (S)-Methylmalonyl-CoA --> Propanoyl-CoA + CO2 (EC 4.1.1.41, 4.1.1.9), encoded by Echdc1 or ENSG00000093144.
- H2O + Propanoyl-CoA ⇌ CoA + H + Propanoate in the mitochondrion. RE2649M H20 + Propanoyl-CoA  -> Propanoate + CoA + H+, encoded by Acot2 or ENSG00000119673.

Threonine degradation
- L-Threonine → 2-Oxobutanoate + Ammonia in the cytosol. THRD L L-Threonine --> 2-Oxobutanoate + Ammonia (EC 4.3.1.19), encoded by Sds or Sdsl or ENSG00000135094 or ENSG00000139410.
- 2-Oxobutanoate [cytosol] + 0.18 Proton Motive Force [cytosol] + H [cytosol] → 2-Oxobutanoate [mitochondrion] + 0.18 Proton Motive Force [mitochondrion] + H [mitochondrion]. r1155 2-oxobutanoate transport into mitochondrion, encoded by unknown gene.

Threonine and Methionine degradation
- 2-Oxobutanoate + CoA + NAD → CO2 + NADH + Propanoyl-CoA in the mitochondrion. r1154 2-Oxobutanoate + CoA + NAD+ --> Propanoyl-CoA + NADH + CO2, encoded by (Bckdha and Bckdhb and Dbt and Dld) or (ENSG00000175198 and ENSG00000114054).
- 2-Hydroxybutanoic acid + NAD ⇌ 2-Oxobutanoate + H + NADH in the cytosol. 2HBO 2-Hydroxybutanoic acid + NAD+ --> 2-Oxobutanoate + NADH + H+ (EC 1.1.1.27), encoded by Ldhb or Ldha or ENSG00000111716 or ENSG00000134333.

Methionine and Serine degradation
- Homocysteine + L-Serine ⇌ L-Cystathionine + H2O in the cytosol. CYSTS L-Serine + L-Homocysteine --> L-Cystathionine + H2O (EC 4.2.1.22), encoded by Cbs or ENSG00000160200.
- L-Cystathionine + H2O → 2-Oxobutanoate + L-Cysteine + Ammonia in the cytosol. CYSTGL L-Cystathionine + H2O --> L-Cysteine + Ammonia + 2-Oxobutanoate (EC 4.4.1.1), encoded by Cth or ENSG00000116761.

Cysteine degradation III
- L-Cysteine + H2O → Hydrogen sulfide + H + Ammonia + Pyruvate in the cytosol. r0193 L-Cysteine + H2O --> Hydrogen sulfide + Pyruvate + Ammonia, encoded by Cth or ENSG00000116761.

Tryptophan / Lysine Metabolism
- 2-Oxoadipate + CoA + NAD → CO2 + Glutaryl-CoA + NADH in the mitochondrion. 2OXOADOXm 2-Oxoadipate + CoA + NAD+ --> Glutaryl-CoA + CO2 + NADH + H+ (EC 1.2.1.52, 1.2.4.2, 1.8.1.4), encoded by (Dhtkd1 and Dlst and Dld) or (ENSG00000105953 and ENSG00000119689 and ENSG00000091140).
- Glutaryl-CoA + H + Ubiquinone → Crotonoyl-CoA + CO2 + Ubiquinol in the mitochondrion. r0541 Glutaryl-CoA + Q --> QH2 + Crotonoyl-CoA + CO2, encoded by Gcdh or ENSG00000105607.

Proline degradation
- L-Proline + Ubiquinone → (S)-1-Pyrroline-5-carboxylate + H + Ubiquinol in the mitochondrion. PROD2mB mitoMap Proline + Q --> (S)-1-Pyrroline-5-carboxylate + QH2, encoded by Prodh or ENSG00000100033.

Proline degradation/synthesis
- L-Glutamate 5-semialdehyde ⇌ (S)-1-Pyrroline-5-carboxylate + H2O + H in the mitochondrion. G5SADrm L-Glutamate 5-semialdehyde --> (S)-1-Pyrroline-5-carboxylate + H2O, encoded by Non-Enzymatic.

Proline / ornithine degradation
- L-Glutamate 5-semialdehyde + H2O + NAD → L-Glutamate + 2 H + NADH in the mitochondrion. r0074 L-Glutamate 5-semialdehyde + NAD+ + H2O --> L-Glutamate + NADH + H+ (EC 1.2.1.88, 1.5.1.12), encoded by Aldh4a1 or ENSG00000159423.

Ornithine degradation
- 2-Oxoglutarate + L-Ornithine ⇌ L-Glutamate 5-semialdehyde + L-Glutamate in the mitochondrion. ORNTArm L-Ornithine + 2-Oxoglutarate --> L-Glutamate 5-semialdehyde + L-Glutamate (EC 2.6.1.13), encoded by Oat or ENSG00000065154.

GABA shunt - transport
- 4-Aminobutanoate [cytosol] ⇌ 4-Aminobutanoate [mitochondrion]. 4ABUTtm 4-aminobutanoate (GABA) mitochondrial transport, encoded by unknown gene.

Glutamate degradation/synthesis
- L-Glutamate + H2O + NAD → 2-Oxoglutarate + H + NADH + Ammonia in the mitochondrion. GLUDxm L-Glutamate + NAD+ + H2O --> 2-Oxoglutarate + NH3 + NADH + H+, encoded by Glud1 or ENSG00000148672 or ENSG00000182890.
- L-Glutamate + H2O + NADP → 2-Oxoglutarate + H + NADPH + Ammonia in the mitochondrion. GLUDym L-Glutamate + NADP+ + H2O --> 2-Oxoglutarate + NH3 + NADPH + H+ (EC 1.4.1.13, 1.4.1.3, 1.4.1.4), encoded by Glud1 or ENSG00000148672 or ENSG00000182890.

Glutamate degradation/synthesis - cytosolic
- L-Glutamate + H2O + NAD → 2-Oxoglutarate + H + NADH + Ammonia in the cytosol. GLUDxi L-Glutamate + NAD+ + H2O --> 2-Oxoglutarate + NH3 + NADH + H+ (EC 1.4.1.2, 1.4.1.3, 1.4.1.4), encoded by Glud1 or ENSG00000148672.
- L-Glutamate + H2O + NADP → 2-Oxoglutarate + H + NADPH + Ammonia in the cytosol. GLUDy L-Glutamate + NADP+ + H2O --> 2-Oxoglutarate + NH3 + NADPH + H+ (EC 1.4.1.13, 1.4.1.3, 1.4.1.4), encoded by Glud1 or ENSG00000148672.

Glutamine synthesis
- ATP + L-Glutamate + Ammonia → ADP + L-Glutamine + H + Orthophosphate in the cytosol. GLNS ATP + L-Glutamate + NH3 --> ADP + Orthophosphate + L-Glutamine (EC 6.3.1.2), encoded by Glul or ENSG00000135821.

Glutamine degradation
- L-Glutamine + H2O → L-Glutamate + Ammonia in the mitochondrion. GLUNm L-Glutamine + H2O --> L-Glutamate + NH3 (EC 1.4.1.13, 1.4.7.1, 3.5.1.2), encoded by Gls or Gls2 or ENSG00000115419 or ENSG00000135423.

Glutamine degradation - cytosolic
- L-Glutamine + H2O → L-Glutamate + Ammonia in the cytosol. GLUN mitoMap L-Glutamine + H2O --> L-Glutamate + NH3, encoded by Gls or Cad or ENSG00000115419 or ENSG00000084774.

Serine degradation
- L-Serine → Ammonia + Pyruvate in the cytosol. r0060 L-Serine --> Pyruvate + Ammonia, encoded by Sds or Srr or Sdsl or ENSG00000135094 or ENSG00000167720 or ENSG00000139410.

Citrulline biosynthesis
- 2 ATP + HCO3- + Ammonia → 2 ADP + Carbamoyl phosphate + 2 H + Orthophosphate in the mitochondrion. CBPSam 2 ATP + Ammonia + HCO3 --> 2 ADP + Orthophosphate + Carbamoyl phosphate (EC 6.3.4.16, 6.3.5.5), encoded by Cps1 or ENSG00000021826.
- Carbamoyl phosphate + L-Ornithine → L-Citrulline + H + Orthophosphate in the mitochondrion. OCBTm Carbamoyl phosphate + L-Ornithine --> Orthophosphate + L-Citrulline (EC 2.1.3.3), encoded by Otc or ENSG00000036473.

NOS Signalling
- L-Arginine + H + NADPH + Oxygen → H2O + NADP + N(omega)-Hydroxyarginine in the cytosol. NOS1 L-Arginine + Oxygen + NADPH + H+ --> N-(omega)-Hydroxyarginine + NADP+ + H2O (EC 1.14.13.39), encoded by Nos2 or ENSG00000007171.
- NADPH + N(omega)-Hydroxyarginine + Oxygen → L-Citrulline + H2O + H + NADP + Nitric oxide in the cytosol. NOS2 NADPH + 2 N-(omega)-Hydroxyarginine + 2 Oxygen + H+ --> NADP+ + 2 Nitric oxide + 2 L-Citrulline + 2 H2O (EC 1.14.13.39), encoded by Nos2 or ENSG00000007171.

Glutathione degradation
- Glutathione + H2O → Cys-Gly + L-Glutamate in the cytosol. r0129 Glutathione + H2O --> Cys-Gly + L-Glutamate, encoded by Ggt6 or Ggt7 or ENSG00000167741 or ENSG00000131067.
- Cys-Gly + H2O → L-Cysteine + Glycine in the cytosol. AMPTASECG Cys-Gly + H2O --> L-Cysteine + Glycine (EC 3.4.11.1, 3.4.11.2, 3.4.11.23), encoded by Anpep or ENSG00000166825.

Glutathione synthesis
- ATP + L-Cysteine + L-Glutamate → ADP + gamma-L-Glutamyl-L-cysteine + H + Orthophosphate in the cytosol. GLUCYS ATP + L-Glutamate + L-Cysteine --> ADP + Orthophosphate + gamma-L-Glutamyl-L-cysteine (EC 6.3.2.2), encoded by Gclc or ENSG00000001084.
- ATP + gamma-L-Glutamyl-L-cysteine + Glycine → ADP + Glutathione + H + Orthophosphate in the cytosol. GTHS ATP + gamma-L-Glutamyl-L-cysteine + Glycine --> ADP + Orthophosphate + Glutathione (EC 6.3.2.3), encoded by Gss or ENSG00000100983.

Phenylalanine degradation
- Oxygen + L-Phenylalanine + Tetrahydrobiopterin → Dihydrobiopterin + H2O + L-Tyrosine in the cytosol. r0399 Tetrahydrobiopterin + L-Phenylalanine + Oxygen --> Dihydrobiopterin + L-Tyrosine + H2O, encoded by Pah or ENSG00000171759.
- Dihydrobiopterin + H + NADH ⇌ NAD + Tetrahydrobiopterin in the cytosol. DHPR Dihydrobiopterin + NADH + H+ --> Tetrahydrobiopterin + NAD+ (EC 1.5.1.34), encoded by Qdpr or ENSG00000151552.

Asparagine synthesis
- L-Aspartate + ATP + L-Glutamine + H2O → AMP + L-Asparagine + L-Glutamate + H + Diphosphate in the cytosol. ASNS1 ATP + L-Aspartate + L-Glutamine + H2O --> AMP + Diphosphate + L-Asparagine + L-Glutamate (EC 6.3.5.4), encoded by Asns or ENSG00000070669.

Asparagine degradation
- L-Asparagine + H2O → L-Aspartate + Ammonia in the cytosol. r0127 L-Asparagine + H2O --> L-Aspartate + Ammonia, encoded by Aspg or ENSG00000166183.

Beta-alanine synthesis
- L-Aspartate + H → beta-Alanine + CO2 in the cytosol. ASP1DC L-Aspartate --> beta-Alanine + CO2 (EC 4.1.1.11, 4.1.1.15), encoded by Gadl1 or ENSG00000144644. Closed in the default model.

Creatine ATP buffer
- ATP + Creatine ⇌ ADP + Phosphocreatine in the cytosol. CKc ATP + Creatine --> ADP + Phosphocreatine (EC 2.7.3.2), encoded by Ckb or Ckm or ENSG00000166165 or ENSG00000104879.
- ATP + Creatine ⇌ ADP + Phosphocreatine in the mitochondrion. CK ATP + Creatine --> ADP + Phosphocreatine (EC 2.7.3.2), encoded by Ckmt2 or ENSG00000131730.

Acetate production
- Acetyl-CoA + H2O → Acetate + CoA + H in the cytosol. ACOAHi Acetyl-CoA + H2O --> CoA + Acetate, encoded by Acot12 or ENSG00000172497.